AGORA2 Facklamia hominis CCUG 36813: Pyrimidine synthesis
Organism: Facklamia hominis CCUG 36813
17 reactions and 8 genes.

1. Orotidine-5-phosphate pyrophosphate phosphoribosyltransferase (OROTPT), EC 2.4.2.10
   Orotate + 5-Phospho-alpha-D-ribose 1-diphosphate => Orotidine 5-phosphate + Diphosphate  (cytosol)
   Genes: pyrE

2. Orotidine-5-Phosphate Decarboxylase (OMPDC), EC 4.1.1.23
   H+ + Orotidine 5-phosphate => CO2 + UMP  (cytosol)
   Genes: pyrF

3. Uridine Kinase (ATP:Uridine) (URIK1), EC 2.7.1.213, 2.7.1.48
   ATP + Uridine => ADP + H+ + UMP  (cytosol)
   Genes: udk

4. cytidine kinase (dCTP:Cytidine) (URIK10), EC 2.7.1.48
   Cytidine + dCTP => CMP + dCDP + H+  (cytosol)
   Genes: udk

5. cytidine kinase (dUTP:Cytidine) (URIK11), EC 2.7.1.48
   Cytidine + dUTP => CMP + dUDP + H+  (cytosol)
   Genes: udk

6. cytidine kinase (dATP:Cytidine) (URIK12), EC 2.7.1.48
   Cytidine + dATP => CMP + dADP + H+  (cytosol)
   Genes: udk

7. cytidine kinase (dGTP:Cytidine) (URIK13), EC 2.7.1.48
   Cytidine + dGTP => CMP + dGDP + H+  (cytosol)
   Genes: udk

8. cytidine kinase (dTTP:Cytidine) (URIK14), EC 2.7.1.48
   Cytidine + dTTP => CMP + dTDP + H+  (cytosol)
   Genes: udk

9. uridine kinase (GTP:Uridine) (URIK2), EC 2.7.1.48
   GTP + Uridine => GDP + H+ + UMP  (cytosol)
   Genes: udk

10. uridine kinase (ITP:Uridine) (URIK3), EC 2.7.1.48
   ITP(3-) + Uridine => H+ + IDP(3-) + UMP  (cytosol)
   Genes: udk

11. uridine kinase (UTP:Uridine) (URIK4), EC 2.7.1.48
   Uridine + UTP => H+ + UDP + UMP  (cytosol)
   Genes: udk

12. uridine kinase (dCTP:Uridine) (URIK5), EC 2.7.1.48
   dCTP + Uridine => dCDP + H+ + UMP  (cytosol)
   Genes: udk

13. uridine kinase (dUTP:Uridine) (URIK6), EC 2.7.1.48
   dUTP + Uridine => dUDP + H+ + UMP  (cytosol)
   Genes: udk

14. uridine kinase (dATP:Uridine) (URIK7), EC 2.7.1.48
   dATP + Uridine => dADP + H+ + UMP  (cytosol)
   Genes: udk

15. uridine kinase (dGTP:Uridine) (URIK8), EC 2.7.1.48
   dGTP + Uridine => dGDP + H+ + UMP  (cytosol)
   Genes: udk

16. uridine kinase (dTTP:Uridine) (URIK9), EC 2.7.1.48
   dTTP + Uridine => dTDP + H+ + UMP  (cytosol)
   Genes: udk

17. yUMP synthetase (YUMPS), EC 4.2.1.70
   alpha-D-Ribose 5-phosphate + uracil <=> H2O + Pseudouridine 5-phosphate  (cytosol)
   Genes: (truA and truB) or (HMPREF9706_RS01540 and HMPREF9706_RS00185 and HMPREF9706_RS01150)

Genes: pyrF, pyrE, udk, truA, truB, HMPREF9706_RS01540, HMPREF9706_RS00185, HMPREF9706_RS01150